Pyruvate metabolism in Lactiplantibacillus plantarum
Subsystem of Lactobacillus plantarum strain Nizo1837 (Tjmoutinho/Lactobacillus), a genome-scale metabolic model of Lactiplantibacillus plantarum. It holds 9 reactions and 20 genes.
The model file names no subsystems; reactions are grouped by the subsystem or pathway that their identifiers have in BiGG, VMH, KEGG or MetaCyc, so a group may be only a fragment of its pathway.

1. (R)-Lactate:ferricytochrome-c 2-oxidoreductase (rxn00146_c), EC 1.1.2.4
   2 Cytochrome c3+ + D-Lactate <-> Pyruvate + 2 H+ + 2 Cytochrome c2+  (cytosol)
   Genes: 1590_._264_._peg_._2909 or 1590_._264_._peg_._47

2. Pyruvate:oxygen 2-oxidoreductase (phosphorylating) (rxn00152_c), EC 1.2.3.3
   O2 + Phosphate + Pyruvate + H+ -> CO2 + H2O2 + Acetylphosphate  (cytosol)
   Genes: 1590_._264_._peg_._1272 or 1590_._264_._peg_._2987 or 1590_._264_._peg_._2989 or 1590_._264_._peg_._65 or 1590_._264_._peg_._67

3. ATP:pyruvate,water phosphotransferase (rxn00147_c), EC 2.7.9.2
   H2O + ATP + Pyruvate -> Phosphate + AMP + Phosphoenolpyruvate + 3 H+  (cytosol)
   Genes: 1590_._264_._peg_._318

4. (R)-Lactate:NAD+ oxidoreductase (rxn00500_c), EC 1.1.1.28
   NAD + D-Lactate <-> NADH + Pyruvate + H+  (cytosol)
   Genes: (1590_._264_._peg_._2909 or 1590_._264_._peg_._47) or (1590_._264_._peg_._2909 or 1590_._264_._peg_._47)

5. (S)-Lactate:ferricytochrome-c 2-oxidoreductase (rxn00145_c), EC 1.1.2.3
   2 Cytochrome c3+ + L-Lactate <-> Pyruvate + 2 H+ + 2 Cytochrome c2+  (cytosol)
   Genes: 1590_._264_._peg_._1013 or 1590_._264_._peg_._147 or 1590_._264_._peg_._1957 or 1590_._264_._peg_._810 or 1590_._264_._peg_._961

6. Acetyl-CoA:formate C-acetyltransferase (rxn00157_c), EC 2.3.1.54
   Acetyl-CoA + Formate <-> CoA + Pyruvate  (cytosol)
   Genes: (1590_._264_._peg_._1177 or 1590_._264_._peg_._1248) or (1590_._264_._peg_._1178 or 1590_._264_._peg_._1246)

7. oxaloacetate carboxy-lyase (pyruvate-forming) (rxn00162_c), EC 1.1.1.38, 1.1.1.40, 4.1.1.112
   Oxaloacetate + H+ -> CO2 + Pyruvate  (cytosol)
   Genes: 1590_._264_._peg_._1529

8. (S)-malate:NAD+ oxidoreductase (decarboxylating) (rxn00159_c), EC 1.1.1.38, 1.1.1.39
   NAD + L-Malate -> NADH + CO2 + Pyruvate  (cytosol)
   Genes: 1590_._264_._peg_._267

9. (S)-Malate:NADP+ oxidoreductase(oxaloacetate-decarboxylating) (rxn00161_c), EC 1.1.1.40
   NADP + L-Malate -> NADPH + CO2 + Pyruvate  (cytosol)
   Genes: 1590_._264_._peg_._1010